Galactose metabolism in Clostridium difficile BI1
Subsystem of Path2Models BMID000000142160, a genome-scale metabolic model of Clostridium difficile BI1. It holds 16 reactions and 25 genes.
The model assigns no subsystems; reactions are grouped by the KEGG pathway of their KEGG reaction, so a group may be only a fragment of its pathway. Arrows are two-way because the pipeline did not curate directions.

- alpha-D-glucose 6-phosphate(2-) <-> alpha-D-glucose 1-phosphate(2-) in the intracellular. alpha-D-Glucose 1-phosphate 1,6-phosphomutase (EC 5.4.2.10, 5.4.2.2, 5.4.2.5, 5.4.2.6, 5.4.2.8), encoded by CDBI1_07750 or CDBI1_13550. KEGG R00959.
- H(+) + diphosphate(3-) + UDP-D-glucose(2-) <-> H(+) + UTP (3-) + alpha-D-glucose 1-phosphate(2-) in the intracellular. UTP:alpha-D-glucose-1-phosphate uridylyltransferase (EC 2.7.7.9), encoded by CDBI1_13220 or CDBI1_17065. KEGG R00289.
- alpha-D-galactose 1-phosphate(2-) + UDP-D-glucose(2-) <-> alpha-D-glucose 1-phosphate(2-) + UDP-alpha-D-galactose in the intracellular. UDP-glucose:alpha-D-galactose-1-phosphate uridylyltransferase (EC 2.7.7.12), encoded by CDBI1_06155. KEGG R00955.
- UDP-D-glucose(2-) <-> UDP-alpha-D-galactose in the intracellular. UDP-glucose 4-epimerase (EC 5.1.3.2), encoded by CDBI1_13215. KEGG R00291.
- H(+) + diphosphate(3-) + UDP-alpha-D-galactose <-> H(+) + UTP (3-) + alpha-D-galactose 1-phosphate(2-) in the intracellular. UTP:alpha-D-galactose-1-phosphate uridylyltransferase (EC 2.7.7.10), encoded by CDBI1_06155. KEGG R00502.
- 2 H(+) + D-tagatose 1,6-bisphosphate + UDP <-> UTP (3-) + D-tagatofuranose 6-phosphate(2-) in the intracellular. UTP:D-Tagatose 6-phosphate 1-phosphotransferase (EC 2.7.1.11), encoded by CDBI1_14830 or CDBI1_14995 or CDBI1_16485 or CDBI1_16770. KEGG R03238.
- H(+) + D-tagatose 1,6-bisphosphate + ADP <-> ATP + D-tagatofuranose 6-phosphate(2-) in the intracellular. ATP:D-tagatose-6-phosphate 1-phosphotransferase (EC 2.7.1.11, 2.7.1.144, 2.7.1.145, 2.7.1.56), encoded by CDBI1_16770 or CDBI1_14830 or CDBI1_14995 or CDBI1_16485. KEGG R03236.
- 2 H(+) + D-tagatose 1,6-bisphosphate + CDP <-> CTP(3-) + D-tagatofuranose 6-phosphate(2-) in the intracellular. CTP:D-Tagatose 6-phosphate 1-phosphotransferase (EC 2.7.1.11), encoded by CDBI1_14830 or CDBI1_14995 or CDBI1_16485 or CDBI1_16770. KEGG R03237.
- 2 H(+) + D-tagatose 1,6-bisphosphate + IDP <-> ITP(3-) + D-tagatofuranose 6-phosphate(2-) in the intracellular. ITP:D-Tagatose 6-phosphate 1-phosphotransferase (EC 2.7.1.11), encoded by CDBI1_14830 or CDBI1_14995 or CDBI1_16485 or CDBI1_16770. KEGG R03239.
- H(+) + alpha-D-glucose 6-phosphate(2-) + ADP <-> ATP + alpha-D-glucose in the intracellular. ATP:alpha-D-glucose 6-phosphotransferase (EC 2.7.1.1, 2.7.1.2), encoded by CDBI1_11955. KEGG R01786.
- H2O + alpha-D-glucose 6-phosphate(2-) <-> phosphate + alpha-D-glucose in the intracellular. alpha-D-Glucose 6-phosphate phosphohydrolase (EC 3.1.3.9), encoded by CDBI1_11955. KEGG R01788.
- 2 H(+) + galactitol 1-phosphate + Protein histidine <-> galactitol + Protein N(pi)-phospho-L-histidine in the intracellular. Protein-N(pai)-phosphohistidine:sugar N(pai)-phosphotransferase (EC 2.7.1.69), encoded by CDBI1_00220 or CDBI1_00225 or CDBI1_00230 or CDBI1_04925 or CDBI1_11040 or CDBI1_11045 or CDBI1_11050 or CDBI1_11230 or CDBI1_11235 or CDBI1_11240. KEGG R05570.
- D-tagatose 1,6-bisphosphate <-> D-glyceraldehyde 3-phosphate + glycerone phosphate in the intracellular. D-tagatose 1,6-bisphosphate D-glyceraldehyde-3-phosphate-lyase (glycerone-phosphate-forming) (EC 4.1.2.40), encoded by CDBI1_14820 or CDBI1_16755. KEGG R01069.
- stachyose + H2O <-> beta-D-fructofuranose + manninotriose in the intracellular. Stachyose fructohydrolase (EC 3.2.1.26), encoded by CDBI1_08920. KEGG R03635, R06101.
- sucrose + H2O <-> beta-D-fructofuranose + D-glucopyranose in the intracellular. sucrose glucohydrolase (EC 3.2.1.10, 3.2.1.20, 3.2.1.26, 3.2.1.48), encoded by CDBI1_02190. KEGG R00801, R06087.
- H2O + raffinose <-> melibiose + beta-D-fructofuranose in the intracellular. Raffinose fructohydrolase (EC 3.2.1.26), encoded by CDBI1_08920. KEGG R02410, R06100.